Cardiolipin Biosynthesis CL(16:1(9Z)/20:2(11Z,14Z)/16:1(9Z)/22:5(4Z,7Z,10Z,13Z,16Z)) (SMP0210619)

Organism: Homo sapiens
Category: Metabolite Pathway / Metabolic

Description
Cardiolipin (CL) is an important component of the inner mitochondrial membrane where it constitutes about 20% of the total lipid composition. It is essential for the optimal function of numerous enzymes that are involved in mitochondrial energy metabolism (Wikipedia). Cardiolipin biosynthesis occurs mainly in the mitochondria, but there also exists an alternative synthesis route for CDP-diacylglycerol that takes place in the endoplasmic reticulum. This second route may supplement this pathway. All membrane-localized enzymes are coloured dark green in the image. First, dihydroxyacetone phosphate (or glycerone phosphate) from glycolysis is used by the cytosolic enzyme glycerol-3-phosphate dehydrogenase [NAD(+)] to synthesize sn-glycerol 3-phosphate. Second, the mitochondrial outer membrane enzyme glycerol-3-phosphate acyltransferase esterifies an acyl-group to the sn-1 position of sn-glycerol 3-phosphate to form 1-acyl-sn-glycerol 3-phosphate (lysophosphatidic acid or LPA). Third, the enzyme 1-acyl-sn-glycerol-3-phosphate acyltransferase converts LPA into phosphatidic acid (PA or 1,2-diacyl-sn-glycerol 3-phosphate) by esterifying an acyl-group to the sn-2 position of the glycerol backbone. PA is then transferred to the inner mitochondrial membrane to continue cardiolipin synthesis. Fourth, magnesium-dependent phosphatidate cytidylyltransferase catalyzes the conversion of PA into CDP-diacylglycerol. Fifth, CDP-diacylglycerol--glycerol-3-phosphate 3-phosphatidyltransferase synthesizes phosphatidylglycerophosphate (PGP). Sixth, phosphatidylglycerophosphatase and protein-tyrosine phosphatase dephosphorylates PGP to form phosphatidylglycerol (PG). Last, cardiolipin synthase catalyzes the synthesis of cardiolipin by transferring a phosphatidyl group from a second CDP-diacylglycerol to PG. It requires a divalent metal cation cofactor.

Reactions among these elements
1. Dihydroxyacetone phosphate + NADH => Glycerol 3-phosphate + NAD; catalysed by Glycerol-3-phosphate dehydrogenase [NAD(+)], cytoplasmic (GPD1)
2. LysoPA(16:1(9Z)/0:0) + Eicosadienoyl-CoA => Coenzyme A + PA(16:1(9Z)/20:2(11Z,14Z)); catalysed by 1-Acyl-sn-glycerol-3-phosphate acyltransferase epsilon

Proteins
Glycerol-3-phosphate dehydrogenase [NAD(+)], cytoplasmic (GPD1, P21695); 1-Acyl-sn-glycerol-3-phosphate acyltransferase epsilon (AGPAT5, Q9NUQ2); Phosphatidate cytidylyltransferase 2 (CDS2, O95674); CDP-diacylglycerol--glycerol-3-phosphate 3-phosphatidyltransferase, mitochondrial (PGS1, Q32NB8); Phosphatidylglycerophosphatase and protein-tyrosine phosphatase 1 (PTPMT1, Q8WUK0); Cardiolipin synthase (CRLS1, Q9UJA2); Glycerol-3-phosphate acyltransferase

Genes in the diagram
GPAM

Metabolites
CDP-DG(16:1(9Z)/22:5(4Z,7Z,10Z,13Z,16Z)); Coenzyme A; Cytidine monophosphate; Cytidine triphosphate; Dihydroxyacetone phosphate; Eicosadienoyl-CoA; Glycerol 3-phosphate; Hydrogen Ion; LysoPA(16:1(9Z)/0:0); NAD; NADH; PA(16:1(9Z)/20:2(11Z,14Z)); PG(16:0/16:0); Phosphate; Pyrophosphate; Water

References
PMID 16678169, PMID 21173190, PMID 22409430, PMID 16460752, PMID 24549054, PMID 7772607, PMID 14702039, PMID 17974005